bin81.mdl (vicru93/Community-scale-metabolic-modelling-in-AD): Peptidoglycan biosynthesis
Organism: an organism or community that the file does not name
8 reactions and 10 genes.
The model file names no subsystems; reactions are grouped by the subsystem or pathway that their identifiers have in BiGG, VMH, KEGG or MetaCyc, so a group may be only a fragment of its pathway.

1. UDP-N-acetylmuramoyl-L-alanyl-D-glutamyl-L-lysine:alanyl-D-alanine, EC 6.3.2.10
   ATP + Ala-Ala + UDP-N-acetylmuramoyl-L-alanyl-gamma-D-glutamyl-L-lysine → ADP + Phosphate + H+ + UDPMurAc(oyl-L-Ala-D-gamma-Glu-L-Lys-D-Ala-D-Ala)  (cytosol)
   Genes: bin81.fa_assembly.RAST.CDS.866_mRNA and bin81.fa_assembly.RAST.CDS.866

2. UDPMurAc(oyl-L-Ala-D-gamma-Glu-L-Lys-D-Ala-D-Ala):undecaprenyl-phosphate phospho-N-acetylmuramoyl-pentapeptide-transferase, EC 2.7.8.13
   Undecaprenylphosphate + UDPMurAc(oyl-L-Ala-D-gamma-Glu-L-Lys-D-Ala-D-Ala) ⇌ UMP + MurAc(oyl-L-Ala-D-gamma-Glu-L-Lys-D-Ala-D-Ala)-diphospho- undecaprenol  (cytosol)
   Genes: bin81.fa_assembly.RAST.CDS.867 and bin81.fa_assembly.RAST.CDS.867_mRNA

3. UDP-N-acetylmuramoyl-L-alanyl-gamma-D-glutamyl-meso-2,6-diaminopimeloyl-D-alanyl-D-alanine:undecaprenyl-phosphate phospho-N-acetylmuramoyl-pentapeptide-transferase, EC 2.7.8.13
   Undecaprenylphosphate + UDP-N-acetylmuramoyl-L-alanyl-D-glutamyl-6-carboxy-L-lysyl-D-alanyl- D-alanine ⇌ UMP + Undecaprenyl-diphospho-N-acetylmuramoyl-L-alanyl-D-glutamyl-meso-2-6-diaminopimeloyl-D-alanyl-D-alanine  (cytosol)
   Genes: bin81.fa_assembly.RAST.CDS.867 and bin81.fa_assembly.RAST.CDS.867_mRNA

4. UDP-N-acetyl-D-glucosamine:undecaprenyl-diphospho-N-acetylmuramoyl-L-alanyl-gamma-D-glutamyl-meso-2,6-diaminopimeloyl-D-alanyl-D-alanine 4-beta-N-acetylglucosaminlytransferase, EC 2.4.1.227
   UDP-N-acetylglucosamine + Undecaprenyl-diphospho-N-acetylmuramoyl-L-alanyl-D-glutamyl-meso-2-6-diaminopimeloyl-D-alanyl-D-alanine ⇌ UDP + Undecaprenyl-diphospho-N-acetylmuramoyl--N-acetylglucosamine-L-ala-D-glu-meso-2-6-diaminopimeloyl-D-ala-D-ala  (cytosol)
   Genes: bin81.fa_assembly.RAST.CDS.870 and bin81.fa_assembly.RAST.CDS.870_mRNA

5. Undecaprenyl-diphospho-N-acetylmuramoyl-(N-acetylglucosamine)-, EC 6.3.1.2
   ATP + NH3 + Undecaprenyl-diphospho-N-acetylmuramoyl--N-acetylglucosamine-L-ala-D-glu-meso-2-6-diaminopimeloyl-D-ala-D-ala → ADP + Phosphate + H+ + Undecaprenyl-diphospho-N-acetylmuramoyl-(N-acetylglucosamine)-L-alanyl-D-glutaminyl-meso-2,6-diaminopimeloyl-D-alanyl-D-alanine  (cytosol)
   Genes: bin81.fa_assembly.RAST.CDS.1537_mRNA and bin81.fa_assembly.RAST.CDS.1537

6. UDP-N-acetyl-D-glucosamine:N-acetyl-alpha-D-muramyl(oyl-L-Ala-gamma-D-Glu-L-Lys-D-Ala-D-Ala)-diphosphoundecaprenol 4-beta-N-acetylglucosaminlytransferase, EC 2.4.1.227
   UDP-N-acetylglucosamine + MurAc(oyl-L-Ala-D-gamma-Glu-L-Lys-D-Ala-D-Ala)-diphospho- undecaprenol ⇌ UDP + Undecaprenyl-diphospho-N-acetylmuramoyl-(N-acetylglucosamine)-L-alanyl-gamma-D-glutamyl-L-lysyl-D-alanyl-D-alanine  (cytosol)
   Genes: bin81.fa_assembly.RAST.CDS.870 and bin81.fa_assembly.RAST.CDS.870_mRNA

7. Undecaprenyl-diphospho-N-acetylmuramoyl-(N-acetylglucosamine)-L-alanyl-gamma-D-glutamyl-L-lysyl-D-alanyl-D-alanine:ammonia ligase (ADP-forming), EC 6.3.5.-
   ATP + NH3 + Undecaprenyl-diphospho-N-acetylmuramoyl-(N-acetylglucosamine)-L-alanyl-gamma-D-glutamyl-L-lysyl-D-alanyl-D-alanine → ADP + Phosphate + H+ + Undecaprenyl-diphospho-N-acetylmuramoyl-(N-acetylglucosamine)-L-alanyl-D-isoglutaminyl-L-lysyl-D-alanyl-D-alanine  (cytosol)
   Genes: bin81.fa_assembly.RAST.CDS.1537_mRNA and bin81.fa_assembly.RAST.CDS.1537

8. Undecaprenyl-diphosphate phosphohydrolase, EC 3.6.1.27
   H2O + Bactoprenyl diphosphate → Phosphate + 2 H+ + Undecaprenylphosphate  (cytosol)
   Genes: bin81.fa_assembly.RAST.CDS.1108_mRNA and bin81.fa_assembly.RAST.CDS.1108

Genes: bin81.fa_assembly.RAST.CDS.870, bin81.fa_assembly.RAST.CDS.870_mRNA, bin81.fa_assembly.RAST.CDS.867, bin81.fa_assembly.RAST.CDS.867_mRNA, bin81.fa_assembly.RAST.CDS.1537_mRNA, bin81.fa_assembly.RAST.CDS.1537, bin81.fa_assembly.RAST.CDS.866_mRNA, bin81.fa_assembly.RAST.CDS.866, bin81.fa_assembly.RAST.CDS.1108_mRNA, bin81.fa_assembly.RAST.CDS.1108